A KEGG organism pathway
Organism: Tenuifilum thalassicum (Prokaryotes > Bacteria > Bacteroidota > Tenuifilum)
Genes are placed on KEGG's reference pathway by orthology. The organism may not use every step.

Reaction sequence 1
1. Acetyl-[acyl-carrier protein] + Malonyl-[acyl-carrier protein] => Acetoacetyl-[acp]. Acetyl-[acyl-carrier protein] + Malonyl-[acyl-carrier protein] <=> Acetoacetyl-[acp] + CO2 + Acyl-carrier protein (R04355, EC 2.3.1.179). Catalysed by 3-oxoacyl-[acyl-carrier-protein] synthase II: fabF (FHG85_12760).
2. Acetoacetyl-[acp] => (3R)-3-Hydroxybutanoyl-[acyl-carrier protein]. (3R)-3-Hydroxybutanoyl-[acyl-carrier protein] + NADP+ <=> Acetoacetyl-[acp] + NADPH + H+ (R04533, EC 1.1.1.100). Catalysed by 3-oxoacyl-[acyl-carrier protein] reductase: FHG85_04025, fabG (FHG85_06760).
3. (3R)-3-Hydroxybutanoyl-[acyl-carrier protein] => But-2-enoyl-[acyl-carrier protein]. (3R)-3-Hydroxybutanoyl-[acyl-carrier protein] <=> But-2-enoyl-[acyl-carrier protein] + H2O (R04428, EC 4.2.1.59). Catalysed by UDP-3-O-[3-hydroxymyristoyl] N-acetylglucosamine deacetylase / 3-hydroxyacyl-[acyl-carrier-protein] dehydratase: FHG85_02470.
4. But-2-enoyl-[acyl-carrier protein] => Butyryl-[acp]. Butyryl-[acp] + NAD+ <=> But-2-enoyl-[acyl-carrier protein] + NADH + H+ (R04429, EC 1.3.1.9). Catalysed by enoyl-[acyl-carrier protein] reductase I: FHG85_04605. Alternatively: Butyryl-[acp] + NADP+ <=> But-2-enoyl-[acyl-carrier protein] + NADPH + H+ (R04430, EC 1.3.1.10). Catalysed by enoyl-[acyl-carrier protein] reductase I: FHG85_04605.
5. Butyryl-[acp] + Malonyl-[acyl-carrier protein] => 3-Oxohexanoyl-[acp]. Butyryl-[acp] + Malonyl-[acyl-carrier protein] <=> 3-Oxohexanoyl-[acp] + CO2 + Acyl-carrier protein (R04952, EC 2.3.1.179). Catalysed by 3-oxoacyl-[acyl-carrier-protein] synthase II: fabF.
6. 3-Oxohexanoyl-[acp] => (3R)-3-Hydroxyhexanoyl-[acyl-carrier protein]. (3R)-3-Hydroxyhexanoyl-[acyl-carrier protein] + NADP+ <=> 3-Oxohexanoyl-[acp] + NADPH + H+ (R04953, EC 1.1.1.100). Catalysed by 3-oxoacyl-[acyl-carrier protein] reductase: FHG85_04025, fabG.
7. (3R)-3-Hydroxyhexanoyl-[acyl-carrier protein] => trans-Hex-2-enoyl-[acp]. (3R)-3-Hydroxyhexanoyl-[acyl-carrier protein] <=> trans-Hex-2-enoyl-[acp] + H2O (R04954, EC 4.2.1.59). Catalysed by UDP-3-O-[3-hydroxymyristoyl] N-acetylglucosamine deacetylase / 3-hydroxyacyl-[acyl-carrier-protein] dehydratase: FHG85_02470.
8. trans-Hex-2-enoyl-[acp] => Hexanoyl-[acp]. Hexanoyl-[acp] + NAD+ <=> trans-Hex-2-enoyl-[acp] + NADH + H+ (R04955, EC 1.3.1.9). Catalysed by enoyl-[acyl-carrier protein] reductase I: FHG85_04605. Alternatively: Hexanoyl-[acp] + NADP+ <=> trans-Hex-2-enoyl-[acp] + NADPH + H+ (R04956, EC 1.3.1.10). Catalysed by enoyl-[acyl-carrier protein] reductase I: FHG85_04605.
9. Hexanoyl-[acp] + Malonyl-[acyl-carrier protein] => 3-Oxooctanoyl-[acp]. Hexanoyl-[acp] + Malonyl-[acyl-carrier protein] <=> 3-Oxooctanoyl-[acp] + CO2 + Acyl-carrier protein (R04957, EC 2.3.1.179). Catalysed by 3-oxoacyl-[acyl-carrier-protein] synthase II: fabF.
10. 3-Oxooctanoyl-[acp] => (3R)-3-Hydroxyoctanoyl-[acyl-carrier protein]. (3R)-3-Hydroxyoctanoyl-[acyl-carrier protein] + NADP+ <=> 3-Oxooctanoyl-[acp] + NADPH + H+ (R04536, EC 1.1.1.100). Catalysed by 3-oxoacyl-[acyl-carrier protein] reductase: FHG85_04025, fabG.
11. (3R)-3-Hydroxyoctanoyl-[acyl-carrier protein] => trans-Oct-2-enoyl-[acp]. (3R)-3-Hydroxyoctanoyl-[acyl-carrier protein] <=> trans-Oct-2-enoyl-[acp] + H2O (R04537, EC 4.2.1.59). Catalysed by UDP-3-O-[3-hydroxymyristoyl] N-acetylglucosamine deacetylase / 3-hydroxyacyl-[acyl-carrier-protein] dehydratase: FHG85_02470.
12. trans-Oct-2-enoyl-[acp] => Octanoyl-[acp]. Octanoyl-[acp] + NAD+ <=> trans-Oct-2-enoyl-[acp] + NADH + H+ (R04958, EC 1.3.1.9). Catalysed by enoyl-[acyl-carrier protein] reductase I: FHG85_04605. Alternatively: Octanoyl-[acp] + NADP+ <=> trans-Oct-2-enoyl-[acp] + NADPH + H+ (R04959, EC 1.3.1.10). Catalysed by enoyl-[acyl-carrier protein] reductase I: FHG85_04605.
13. Octanoyl-[acp] + Malonyl-[acyl-carrier protein] => 3-Oxodecanoyl-[acp]. Octanoyl-[acp] + Malonyl-[acyl-carrier protein] <=> 3-Oxodecanoyl-[acp] + CO2 + Acyl-carrier protein (R04960, EC 2.3.1.179). Catalysed by 3-oxoacyl-[acyl-carrier-protein] synthase II: fabF.
14. 3-Oxodecanoyl-[acp] => (3R)-3-Hydroxydecanoyl-[acyl-carrier protein]. (3R)-3-Hydroxydecanoyl-[acyl-carrier protein] + NADP+ <=> 3-Oxodecanoyl-[acp] + NADPH (R04534, EC 1.1.1.100). Catalysed by 3-oxoacyl-[acyl-carrier protein] reductase: FHG85_04025, fabG.
15. (3R)-3-Hydroxydecanoyl-[acyl-carrier protein] => trans-Dec-2-enoyl-[acp]. (3R)-3-Hydroxydecanoyl-[acyl-carrier protein] <=> trans-Dec-2-enoyl-[acp] + H2O (R04535, EC 4.2.1.59). Catalysed by UDP-3-O-[3-hydroxymyristoyl] N-acetylglucosamine deacetylase / 3-hydroxyacyl-[acyl-carrier-protein] dehydratase: FHG85_02470.
16. trans-Dec-2-enoyl-[acp] => Decanoyl-[acp]. Decanoyl-[acp] + NAD+ <=> trans-Dec-2-enoyl-[acp] + NADH + H+ (R04961, EC 1.3.1.9). Catalysed by enoyl-[acyl-carrier protein] reductase I: FHG85_04605. Alternatively: Decanoyl-[acp] + NADP+ <=> trans-Dec-2-enoyl-[acp] + NADPH + H+ (R04962, EC 1.3.1.10). Catalysed by enoyl-[acyl-carrier protein] reductase I: FHG85_04605.
17. Decanoyl-[acp] + Malonyl-[acyl-carrier protein] => 3-Oxododecanoyl-[acp]. Decanoyl-[acp] + Malonyl-[acyl-carrier protein] <=> 3-Oxododecanoyl-[acp] + CO2 + Acyl-carrier protein (R04963, EC 2.3.1.179). Catalysed by 3-oxoacyl-[acyl-carrier-protein] synthase II: fabF.
18. 3-Oxododecanoyl-[acp] => (3R)-3-Hydroxydodecanoyl-[acyl-carrier protein]. (3R)-3-Hydroxydodecanoyl-[acyl-carrier protein] + NADP+ <=> 3-Oxododecanoyl-[acp] + NADPH + H+ (R04964, EC 1.1.1.100). Catalysed by 3-oxoacyl-[acyl-carrier protein] reductase: FHG85_04025, fabG.
19. (3R)-3-Hydroxydodecanoyl-[acyl-carrier protein] => trans-Dodec-2-enoyl-[acp]. (3R)-3-Hydroxydodecanoyl-[acyl-carrier protein] <=> trans-Dodec-2-enoyl-[acp] + H2O (R04965, EC 4.2.1.59). Catalysed by UDP-3-O-[3-hydroxymyristoyl] N-acetylglucosamine deacetylase / 3-hydroxyacyl-[acyl-carrier-protein] dehydratase: FHG85_02470.
20. trans-Dodec-2-enoyl-[acp] => Dodecanoyl-[acyl-carrier protein]. Dodecanoyl-[acyl-carrier protein] + NAD+ <=> trans-Dodec-2-enoyl-[acp] + NADH + H+ (R04724, EC 1.3.1.9). Catalysed by enoyl-[acyl-carrier protein] reductase I: FHG85_04605. Alternatively: Dodecanoyl-[acyl-carrier protein] + NADP+ <=> trans-Dodec-2-enoyl-[acp] + NADPH + H+ (R04725, EC 1.3.1.10). Catalysed by enoyl-[acyl-carrier protein] reductase I: FHG85_04605.
21. Dodecanoyl-[acyl-carrier protein] + Malonyl-[acyl-carrier protein] => 3-Oxotetradecanoyl-[acp]. Dodecanoyl-[acyl-carrier protein] + Malonyl-[acyl-carrier protein] <=> 3-Oxotetradecanoyl-[acp] + CO2 + Acyl-carrier protein (R04726, EC 2.3.1.179). Catalysed by 3-oxoacyl-[acyl-carrier-protein] synthase II: fabF.
22. 3-Oxotetradecanoyl-[acp] => (3R)-3-Hydroxytetradecanoyl-[acyl-carrier protein]. (3R)-3-Hydroxytetradecanoyl-[acyl-carrier protein] + NADP+ <=> 3-Oxotetradecanoyl-[acp] + NADPH + H+ (R04566, EC 1.1.1.100). Catalysed by 3-oxoacyl-[acyl-carrier protein] reductase: FHG85_04025, fabG.
23. (3R)-3-Hydroxytetradecanoyl-[acyl-carrier protein] => trans-Tetradec-2-enoyl-[acp]. (3R)-3-Hydroxytetradecanoyl-[acyl-carrier protein] <=> trans-Tetradec-2-enoyl-[acp] + H2O (R04568, EC 4.2.1.59). Catalysed by UDP-3-O-[3-hydroxymyristoyl] N-acetylglucosamine deacetylase / 3-hydroxyacyl-[acyl-carrier-protein] dehydratase: FHG85_02470.
24. trans-Tetradec-2-enoyl-[acp] => Tetradecanoyl-[acp]. Tetradecanoyl-[acp] + NAD+ <=> trans-Tetradec-2-enoyl-[acp] + NADH + H+ (R04966, EC 1.3.1.9). Catalysed by enoyl-[acyl-carrier protein] reductase I: FHG85_04605. Alternatively: Tetradecanoyl-[acp] + NADP+ <=> trans-Tetradec-2-enoyl-[acp] + NADPH + H+ (R04967, EC 1.3.1.10). Catalysed by enoyl-[acyl-carrier protein] reductase I: FHG85_04605.
25. Tetradecanoyl-[acp] + Malonyl-[acyl-carrier protein] => 3-Oxohexadecanoyl-[acp]. Tetradecanoyl-[acp] + Malonyl-[acyl-carrier protein] <=> 3-Oxohexadecanoyl-[acp] + CO2 + Acyl-carrier protein (R04968, EC 2.3.1.179). Catalysed by 3-oxoacyl-[acyl-carrier-protein] synthase II: fabF.
26. 3-Oxohexadecanoyl-[acp] => (3R)-3-Hydroxypalmitoyl-[acyl-carrier protein]. (3R)-3-Hydroxypalmitoyl-[acyl-carrier protein] + NADP+ <=> 3-Oxohexadecanoyl-[acp] + NADPH + H+ (R04543, EC 1.1.1.100). Catalysed by 3-oxoacyl-[acyl-carrier protein] reductase: FHG85_04025, fabG.
27. (3R)-3-Hydroxypalmitoyl-[acyl-carrier protein] => trans-Hexadec-2-enoyl-[acp]. (3R)-3-Hydroxypalmitoyl-[acyl-carrier protein] <=> trans-Hexadec-2-enoyl-[acp] + H2O (R04544, EC 4.2.1.59). Catalysed by UDP-3-O-[3-hydroxymyristoyl] N-acetylglucosamine deacetylase / 3-hydroxyacyl-[acyl-carrier-protein] dehydratase: FHG85_02470.
28. trans-Hexadec-2-enoyl-[acp] => Hexadecanoyl-[acp]. Hexadecanoyl-[acp] + NAD+ <=> trans-Hexadec-2-enoyl-[acp] + NADH + H+ (R04969, EC 1.3.1.9). Catalysed by enoyl-[acyl-carrier protein] reductase I: FHG85_04605. Alternatively: Hexadecanoyl-[acp] + NADP+ <=> trans-Hexadec-2-enoyl-[acp] + NADPH + H+ (R04970, EC 1.3.1.10). Catalysed by enoyl-[acyl-carrier protein] reductase I: FHG85_04605.

Reaction sequence 2 (genes listed for only part of it)
1. Acetyl-CoA => Malonyl-CoA. ATP + Acetyl-CoA + HCO3- <=> ADP + Orthophosphate + Malonyl-CoA (R00742, EC 6.4.1.2). Catalysed by acetyl-CoA carboxylase, biotin carboxylase subunit: accC (FHG85_09835).
2. Malonyl-CoA => Malonyl-[acyl-carrier protein]. Malonyl-CoA + Acyl-carrier protein <=> CoA + Malonyl-[acyl-carrier protein] (R01626, EC 2.3.1.39). Catalysed by [acyl-carrier-protein] S-malonyltransferase: fabD (FHG85_03505).
3. From the substrate of step 1: Acetyl-CoA => Acetyl-[acyl-carrier protein]. Reaction R01624. No gene is listed for this step.
4. Acetyl-[acyl-carrier protein] + Malonyl-[acyl-carrier protein] => Acetoacetyl-[acp]. Reaction R04355 (fabF), as in step 1 of reaction sequence 1.
  Alternative to steps 3-4: Acetyl-CoA + Malonyl-[acyl-carrier protein] => Acetoacetyl-[acp]. Acetyl-CoA + Malonyl-[acyl-carrier protein] <=> Acetoacetyl-[acp] + CoA + CO2 (R10707, EC 2.3.1.180). Catalysed by 3-oxoacyl-[acyl-carrier-protein] synthase III: FHG85_09705, FHG85_12195.

Further reactions
  Hexadecanoic acid => Palmitoyl-CoA. ATP + Hexadecanoic acid + CoA <=> AMP + Palmitoyl-CoA + Diphosphate (R01280, EC 6.2.1.3). Catalysed by long-chain-fatty-acid---CoA ligase: FHG85_00105, FHG85_03820, FHG85_04940, FHG85_09435.
  Hexadecanoyl-[acp] => 3-Oxostearoyl-[acp]. Hexadecanoyl-[acp] + Malonyl-[acyl-carrier protein] <=> 3-Oxostearoyl-[acp] + Acyl-carrier protein + CO2 (R07762, EC 2.3.1.179). Catalysed by 3-oxoacyl-[acyl-carrier-protein] synthase II: fabF.
  3-Oxostearoyl-[acp] => (3R)-3-Hydroxyoctadecanoyl-[acyl-carrier protein]. 3-Oxostearoyl-[acp] + NADPH + H+ <=> (3R)-3-Hydroxyoctadecanoyl-[acyl-carrier protein] + NADP+ (R07763, EC 1.1.1.100). Catalysed by 3-oxoacyl-[acyl-carrier protein] reductase: FHG85_04025, fabG.
  (2E)-Octadecenoyl-[acp] => Octadecanoyl-[acyl-carrier protein]. (2E)-Octadecenoyl-[acp] + NADH + H+ <=> Octadecanoyl-[acyl-carrier protein] + NAD+ (R07765, EC 1.3.1.9). Catalysed by enoyl-[acyl-carrier protein] reductase I: FHG85_04605.

The pathway described above: Fatty acid metabolism - Tenuifilum thalassicum
KEGG pathway ttz01212
Class: Pathway map

Modules complete in this genome
  beta-Oxidation, acyl-CoA synthesis (M00086)
  Fatty acid biosynthesis, elongation (M00083)
